One subsystem of AGORA 1.03 Blautia producta DSM 2950, a genome-scale metabolic model of Blautia producta DSM 2950: 5 reactions and 4 genes.

reaction | equation | compartment | EC | gene rule | PMID
Coproporphyrinogen Oxidase (O2 Required) | Coproporphyrinogen III + 2 H+ + O2 -> 2 CO2 + 2 H2O + Protoporphyrinogen IX | cytosol | 1.3.3.3 | g.29565.CDS.2527 | -
glutamate-1-semialdehyde aminotransferase | L-Glutamate 1-semialdehyde <-> 5-Amino-4-oxopentanoate | cytosol | 5.4.3.8 | g.29565.CDS.4041 | -
Porphobilinogen Synthase | 2 5-Amino-4-oxopentanoate -> 2 H2O + H+ + Porphobilinogen | cytosol | 4.2.1.24 | g.29565.CDS.4381 | -
Hydroxymethylbilane Synthase | H2O + 4 Porphobilinogen -> Hydroxymethylbilane + 4 Ammonium | cytosol | 2.5.1.61, 4.3.1.8 | - | -
Uroporphyrinogen-Iii Synthase | Hydroxymethylbilane -> H2O + Uroporphyrinogen III | cytosol | 4.2.1.75 | g.29565.CDS.4867 | -

Subsystem: Heme synthesis